Fructose and mannose metabolism in Methanobrevibacter smithii 2 (metagenomic species pangenome msp_0924)
Subsystem of Gut microbiome atlas model msp_0924, a genome-scale metabolic model of Methanobrevibacter smithii 2 (metagenomic species pangenome msp_0924). It holds 5 reactions.
The model file names no subsystems; reactions are grouped by the subsystem or pathway that their identifiers have in BiGG, VMH, KEGG or MetaCyc, so a group may be only a fragment of its pathway.

reaction | equation | compartment | EC | gene rule | PMID
ATP:D-fructose-1-phosphate 6-phosphotransferase | ATP + D-fructose-1-phosphate → ADP + D-fructose-1,6-bisphosphate | cytosol | 2.7.1.56 | - | -
L-Fuculose-1-phosphate lactaldehyde-lyase | L-Fuculose1-phosphate ⇌ Glycerone-phosphate + L-Lactaldehyde | cytosol | 4.1.2.17 | - | -
D-Fructose 1-phosphate D-glyceraldehyde-3-phosphate-lyase | D-fructose-1-phosphate → Glycerone-phosphate + D-Glyceraldehyde | cytosol | 4.1.2.13 | - | -
Protein-N(pai)-phosphohistidine:sugar N(pai)-phosphotransferase | H+ + D-Mannose + Protein N-pros-phosphohistidine → D-mannose-6-phosphate + Protein histidine | cytosol | 2.7.1.69 | - | -
D-Mannose 6-phosphate 1,6-phosphomutase | D-mannose-6-phosphate ⇌ D-Mannose1-phosphate | cytosol | 5.4.2.8 | - | -